Nitrogen cycle - Candidatus Methanoplasma termitum
KEGG pathway mear01310
Organism: Candidatus Methanoplasma termitum (Prokaryotes > Archaea > Thermoplasmatota > Methanoplasma)
Projected from a reference pathway through KEGG orthologs, so not all of it need apply to this organism.
Class: Pathway map

Reactions:
* Nitrogen => Ammonia. 16 ATP + Nitrogen + 8 Reduced ferredoxin + 8 H+ + 16 H2O <=> 16 Orthophosphate + 16 ADP + 8 Oxidized ferredoxin + 2 Ammonia + Hydrogen (R05185, EC 1.18.6.1). Catalysed by nitrogenase iron protein NifH: nifH1 (Mpt1_c03400).
